One subsystem of P_capillosus (behzadk/ParaGEM), a genome-scale metabolic model of an organism or community that the file does not name: 10 reactions and 11 genes.
The model file names no subsystems; reactions are grouped by the subsystem or pathway that their identifiers have in BiGG, VMH, KEGG or MetaCyc, so a group may be only a fragment of its pathway.

- Acetyl-CoA + L-Homoserine <=> Coenzyme A + O Acetyl L homoserine in the cytosol. Homoserine O trans acetylase (EC 2.3.1.31), encoded by EDM99303_1.
- Hydrogen sulfide + O Acetyl L homoserine => Acetate + H+ + L-Homocysteine in the cytosol. O acetylhomoserine  thiol  lyase (EC 2.5.1.49), encoded by EDM98837_1.
- S-Adenosyl-L-homocysteine + H2O <=> Adenosine + L-Homocysteine in the cytosol. Adenosylhomocysteinase (EC 3.3.1.1), encoded by EDN01329_1.
- L-Homocysteine + L-Serine => L-Cystathionine + H2O in the cytosol. Cystathionine beta synthase (EC 4.2.1.22), encoded by EDN01679_1.
- L-Cystathionine + H2O => L-Homocysteine + Ammonium + Pyruvate in the cytosol. Cystathionine b-lyase (EC 4.4.1.8), encoded by EDN00613_1 or EDN00743_1.
- 5-Methyltetrahydrofolate + L-Homocysteine => H+ + L-Methionine + 5,6,7,8-Tetrahydrofolate in the cytosol. Methionine synthase (EC 2.1.1.13), encoded by EDM97451_1 or EDM98824_1.
- ATP + H2O + L-Methionine => S-Adenosyl-L-methionine + Phosphate + Diphosphate in the cytosol. Methionine adenosyltransferase (EC 2.5.1.6), encoded by EDN00445_1 or EDN01326_1.
- S-Adenosyl-L-methionine + Cytosine <=> S-Adenosyl-L-homocysteine + H+ + 5-Methylcytosine in the cytosol. Cytosine 5 methyltransferase (EC 2.1.1.37), encoded by EDN00438_1.
- L-Homoserine + Succinyl-CoA => Coenzyme A + O-Succinyl-L-homoserine in the cytosol. Homoserine O-succinyltransferase (EC 2.3.1.46), encoded by EDM99303_1.
- H2O + O-Succinyl-L-homoserine => 2-Oxobutanoate + H+ + Ammonium + Succinate in the cytosol. O succinylhomoserine lyase  elimination   reversible (EC 4.2.99.9), no gene assigned.

Subsystem: Methionine Metabolism